AGORA2 Staphylococcus aureus M1531: Peptide metabolism
Organism: Staphylococcus aureus M1531
18 reactions and 3 genes.

- L-alanyl-L-aspartate + Water ⇌ L-alanine + L-aspartate in the cytosol. Hydrolysis of L-alanyl-L-aspartate (EC 3.4.11.23), encoded by UEG_RS12405 or UEG_RS07630 or UEG_RS10515. MetaNetX MNXR63966.
- L-alanyl-L-glutamine + Water ⇌ L-alanine + L-glutamine in the cytosol. Hydrolysis of L-alanyl-L-glutamine (EC 3.4.11.23), encoded by UEG_RS12405 or UEG_RS07630 or UEG_RS10515. MetaNetX MNXR63967.
- L-alanyl-L-glutamate + Water ⇌ L-alanine + L-glutamate in the cytosol. Hydrolysis of L-alanyl-L-glutamate (EC 3.4.11.23), encoded by UEG_RS12405 or UEG_RS07630 or UEG_RS10515. MetaNetX MNXR46338.
- L-alanylglycine + Water ⇌ L-alanine + Glycine in the cytosol. Hydrolysis of L-alanylglycine (EC 3.4.11.23), encoded by UEG_RS12405 or UEG_RS07630 or UEG_RS10515. MetaNetX MNXR63968.
- L-alanyl-L-histidine + Water ⇌ L-alanine + L-histidine in the cytosol. Hydrolysis of L-alanyl-L-histidine (EC 3.4.11.23), encoded by UEG_RS12405 or UEG_RS07630 or UEG_RS10515. MetaNetX MNXR63969.
- L-alanyl-L-leucine + Water ⇌ L-alanine + L-leucine in the cytosol. Hydrolysis of L-alanyl-L-leucine (EC 3.4.11.23), encoded by UEG_RS12405 or UEG_RS07630 or UEG_RS10515. MetaNetX MNXR14387.
- L-alanyl-L-threonine + Water ⇌ L-alanine + L-threonine in the cytosol. Hydrolysis of L-alanyl-L-threonine (EC 3.4.11.23), encoded by UEG_RS12405 or UEG_RS07630 or UEG_RS10515. MetaNetX MNXR80879.
- Water + L-methionyl-L-alanine ⇌ L-alanine + L-methionine in the cytosol. Hydrolysis of L-methionyl-L-alanine (EC 3.4.11.23), encoded by UEG_RS12405 or UEG_RS07630 or UEG_RS10515. MetaNetX MNXR80876.
- Glycyl-L-methionine + Water ⇌ Glycine + L-methionine in the cytosol. Hydrolysis of Glycyl-L-methionine (EC 3.4.11.23), encoded by UEG_RS12405 or UEG_RS07630 or UEG_RS10515. MetaNetX MNXR63965.
- Glycyl-L-asparagine + Water ⇌ L-asparagine + Glycine in the cytosol. Hydrolysis of Glycyl-L-asparagine (EC 3.4.11.23), encoded by UEG_RS12405 or UEG_RS07630 or UEG_RS10515. MetaNetX MNXR63971.
- Glycyl-L-aspartate + Water ⇌ L-aspartate + Glycine in the cytosol. Hydrolysis of Glycyl-L-aspartate (EC 3.4.11.23), encoded by UEG_RS12405 or UEG_RS07630 or UEG_RS10515. MetaNetX MNXR63975.
- Glycyl-L-glutamine + Water ⇌ L-glutamine + Glycine in the cytosol. Hydrolysis of Glycyl-L-glutamine (EC 3.4.11.23), encoded by UEG_RS12405 or UEG_RS07630 or UEG_RS10515. MetaNetX MNXR63972.
- Glycyl-L-glutamate + Water ⇌ L-glutamate + Glycine in the cytosol. Hydrolysis of Glycyl-L-glutamate (EC 3.4.11.23), encoded by UEG_RS12405 or UEG_RS07630 or UEG_RS10515. MetaNetX MNXR63973.
- Glycylleucine + Water ⇌ Glycine + L-leucine in the cytosol. Hydrolysis of Glycylleucine (EC 3.4.11.2), encoded by UEG_RS12405 or UEG_RS07630 or UEG_RS10515. MetaNetX MNXR100349.
- Glycylphenylalanine + Water ⇌ Glycine + L-phenylalanine in the cytosol. Hydrolysis of Glycylphenylalanine (EC 3.4.11.2), encoded by UEG_RS12405 or UEG_RS07630 or UEG_RS10515. MetaNetX MNXR100357.
- Glycylproline + Water ⇌ Glycine + L-proline in the cytosol. Hydrolysis of Prolylglycine (EC 3.4.13.18), encoded by UEG_RS12405 or UEG_RS07630 or UEG_RS10515. MetaNetX MNXR100360.
- Glycyl-L-tyrosine + Water ⇌ Glycine + L-tyrosine in the cytosol. Hydrolysis of Glycyl-L-tyrosine (EC 3.4.11.23), encoded by UEG_RS12405 or UEG_RS07630 or UEG_RS10515. MetaNetX MNXR29607.
- Gly-Cys + Water → L-cysteine + Glycine in the cytosol. Gly-Cys aminopeptidase, encoded by UEG_RS12405 or UEG_RS07630 or UEG_RS10515. MetaNetX MNXR29604.